One subsystem of yli (kcorreia/cobrapy), a genome-scale metabolic model of an organism or community that the file does not name: 20 reactions.

1. ATP:L-aspartate 4-phosphotransferase
   L-Aspartate + ATP -> 4-Phospho-L-aspartate + ADP  (cytosol)

2. L-Aspartate-4-semialdehyde:NADP+ oxidoreductase (phosphorylating)
   4-Phospho-L-aspartate + H+ + NADPH -> L-Aspartate 4-semialdehyde + NADP+ + Phosphate  (cytosol)

3. L-homoserine:NADP+ oxidoreductase
   L-Homoserine + NADP+ <-> L-Aspartate 4-semialdehyde + H+ + NADPH  (cytosol)

4. O-phospho-L-serine phosphohydrolase
   H2O + O-Phospho-L-serine -> Phosphate + L-Serine  (cytosol)

5. L-serine ammonia-lyase
   L-Serine -> Ammonium + Pyruvate  (cytosol)

6. L-Serine:pyruvate aminotransferase
   Pyruvate + L-Serine <-> L-Alanine + Hydroxypyruvate  (cytosol)

7. L-Serine:glyoxylate aminotransferase
   Glyoxylate + L-Serine <-> Glycine + Hydroxypyruvate  (cytosol)

8. L-threonine acetaldehyde-lyase (glycine-forming)
   L-Threonine <-> Acetaldehyde + Glycine  (cytosol)

9. L-Allothreonine acetaldehyde-lyase
   L-Allo-threonine <-> Acetaldehyde + Glycine  (cytosol)

10. 5,10-Methylenetetrahydrofolate:glycine hydroxymethyltransferase
   Glycine + H2O + 5,10-Methylenetetrahydrofolate <-> L-Serine + 5,6,7,8-Tetrahydrofolate  (cytosol)

11. L-serine hydro-lyase (adding homocysteine; L-cystathionine-forming)
   L-Homocysteine + L-Serine -> L-Cystathionine + H2O  (cytosol)

12. L-cystathionine cysteine-lyase (deaminating; 2-oxobutanoate-forming)
   L-Cystathionine + H2O <-> 2-Oxobutanoate + L-Cysteine + Ammonium  (cytosol)

13. 3-Phospho-D-glycerate:NAD+ 2-oxidoreductase
   3-Phospho-D-glycerate + NAD+ -> 3-Phosphohydroxypyruvate + H+ + NADH  (cytosol)

14. 3-Phosphoserine:2-oxoglutarate aminotransferase
   2-Oxoglutarate + O-Phospho-L-serine <-> 3-Phosphohydroxypyruvate + L-Glutamate  (cytosol)

15. ATP:L-homoserine O-phosphotransferase
   ATP + L-Homoserine -> ADP + H+ + O-Phospho-L-homoserine  (cytosol)

16. O-phospho-L-homoserine phosphate-lyase (adding water;L-threonine-forming)
   H2O + O-Phospho-L-homoserine -> Phosphate + L-Threonine  (cytosol)

17. L-threonine ammonia-lyase (2-oxobutanoate-forming)
   L-Threonine -> 2-Oxobutanoate + Ammonium  (cytosol)

18. glycine:lipoylprotein oxidoreductase (decarboxylating and acceptor-aminomethylating)
   Glycine + H+ + Lipoylprotein <-> S-Aminomethyldihydrolipoylprotein + CO2  (mitochondrion)

19. S-aminomethyldihydrolipoylprotein:(6S)-tetrahydrofolate aminomethyltransferase (ammonia-forming)
   S-Aminomethyldihydrolipoylprotein + 5,6,7,8-Tetrahydrofolate <-> Dihydrolipolprotein + 5,10-Methylenetetrahydrofolate + Ammonium  (mitochondrion)

20. dihydrolipoylprotein:NAD+ oxidoreductase
   Dihydrolipolprotein + NAD+ <-> H+ + Lipoylprotein + NADH  (mitochondrion)

Subsystem: Glycine, serine and threonine metabolism